Path2Models BMID000000142604: Chlorocyclohexane and chlorobenzene degradation
Organism: Halobacillus halophilus (strain ATCC 35676 / DSM 2266 / JCM 20832 / NBRC 102448/ NCIMB 2269)
1 reaction and 1 gene.
The model assigns no subsystems; reactions are grouped by the KEGG pathway of their KEGG reaction, so a group may be only a fragment of its pathway. Arrows are two-way because the pipeline did not curate directions.

- H(+) + glycolate + Cl(-) <=> chloroacetate + H2O in the intracellular. Chloroacetic acid halidohydrolase (EC 3.8.1.10, 3.8.1.2, 3.8.1.3, 3.8.1.9), encoded by HBHAL_2440. KEGG R05287.